Vitamin B6 metabolism in an organism or community that the file does not name
Subsystem of MEint3864_SEED_model (joshamilton/Hamilton_acI_2017), a genome-scale metabolic model of an organism or community that the file does not name. It holds 7 reactions and 9 genes.
The model file names no subsystems; reactions are grouped by the subsystem or pathway that their identifiers have in BiGG, VMH, KEGG or MetaCyc, so a group may be only a fragment of its pathway.

- H2O + 4-(Phosphonooxy)-threonine -> 4-Hydroxy-L-threonine + H+ + Phosphate in the cytosol_0. O-Phospho-4-hydroxy-L-threonine phospho-lyase (adding water) (EC 4.2.3.1), encoded by MEint3864_CDS_1278.
- H2O + Pyridoxamine phosphate + O2 -> Pyridoxal phosphate + NH3 + H2O2 in the cytosol_0. Pyridoxamine-5'-phosphate:oxygen oxidoreductase (deaminating) (EC 1.4.3.5), encoded by MEint3864_CDS_1100 or MEint3864_CDS_1308 or MEint3864_CDS_1490.
- D-Ribulose5-phosphate + Glyceraldehyde3-phosphate + L-Glutamine -> 2 H+ + Pyridoxal phosphate + Phosphate + 3 H2O + L-Glutamate in the cytosol_0. rxn05144, encoded by (MEint3864_CDS_814 or MEint3864_CDS_944) or MEint3864_CDS_815.
- 4-(Phosphonooxy)-threonine + 2-Oxoglutarate <-> 2-Oxo-3-hydroxy-4-phosphobutanoate + L-Glutamate in the cytosol_0. O-Phospho-4-hydroxy-L-threonine:2-oxoglutarate aminotransferase (EC 2.6.1.52), encoded by MEint3864_CDS_1489.
- D-Erythrose4-phosphate + H2O + NAD -> 2 H+ + NADH + 4-Phosphoerythronate in the cytosol_0. D-erythrose 4-phosphate:NAD+ oxidoreductase (EC 1.2.1.72), encoded by MEint3864_CDS_1597.
- O2 + Pyridoxine phosphate -> Pyridoxal phosphate + H2O2 in the cytosol_0. Pyridoxine 5-phosphate:oxygen oxidoreductase (deaminating) (EC 1.4.3.5), encoded by MEint3864_CDS_1100 or MEint3864_CDS_1308 or MEint3864_CDS_1490.
- H+ + 2-Amino-3-oxo-4-phosphonooxybutyrate -> CO2 + 3-Amino-2-oxopropyl phosphate in the cytosol_0. rxn05116, encoded by unknown gene.

Genes: MEint3864_CDS_1278, MEint3864_CDS_1100, MEint3864_CDS_1308, MEint3864_CDS_1490, MEint3864_CDS_814, MEint3864_CDS_944, MEint3864_CDS_815, MEint3864_CDS_1597, MEint3864_CDS_1489